Generic genome-scale metabolic model of Homo sapiens (saracardoso/Metabolic_Models): Estrogen metabolism
Organism: Homo sapiens
62 reactions and 71 genes.

reaction | equation | compartment | EC | gene rule | PMID
Unspecific Monooxygenase | 2 H+ + O2 + testosterone -> 19-hydroxytestosterone + H2O | cytosol | 1.14.14.1 | CYP3A43 or CYP2D6 or CYP3A5 or CYP2C18 or CYP2E1 or CYP2J2 or CYP19A1 or CYP1B1 or CYP2C9 or CYP2C8 or CYP1A1 or CYP1A2 or CYP4B1 or CYP2U1 or CYP3A4 or CYP3A7 or CYP2C19 or CYP2S1 or CYP4F11 or CYP4Z1 or CYP4F12 or CYP4X1 or CYP4F8 or CYP2B6 or CYP2F1 or CYP2A13 or CYP2A7 or CYP2A6 or CYP3A7-CYP3A51P | -
HMR_2030 | 19-hydroxytestosterone + 2 H+ + O2 -> 19-oxo-testosterone + 2 H2O | cytosol | 1.14.14.1 | CYP3A43 or CYP2D6 or CYP3A5 or CYP2C18 or CYP2E1 or CYP2J2 or CYP19A1 or CYP1B1 or CYP2C9 or CYP2C8 or CYP1A1 or CYP1A2 or CYP4B1 or CYP2U1 or CYP3A4 or CYP3A7 or CYP2C19 or CYP2S1 or CYP4F11 or CYP4Z1 or CYP4F12 or CYP4X1 or CYP4F8 or CYP2B6 or CYP2F1 or CYP2A13 or CYP2A7 or CYP2A6 or CYP3A7-CYP3A51P | -
HMR_2031 | 19-oxo-testosterone + NADPH + O2 -> estradiol-17beta + formate + H2O + NADP+ | cytosol | 1.14.14.1 | CYP3A43 or CYP2D6 or CYP3A5 or CYP2C18 or CYP2E1 or CYP2J2 or CYP19A1 or CYP1B1 or CYP2C9 or CYP2C8 or CYP1A1 or CYP1A2 or CYP4B1 or CYP2U1 or CYP3A4 or CYP3A7 or CYP2C19 or CYP2S1 or CYP4F11 or CYP4Z1 or CYP4F12 or CYP4X1 or CYP4F8 or CYP2B6 or CYP2F1 or CYP2A13 or CYP2A7 or CYP2A6 or CYP3A7-CYP3A51P | -
HMR_2042 | estradiol-17beta + H+ + NADPH + O2 -> 2-hydroxyestradiol-17beta + H2O + NADP+ | cytosol | 1.14.14.1 | CYP3A43 or CYP2D6 or CYP3A5 or CYP2C18 or CYP2E1 or CYP2J2 or CYP19A1 or CYP1B1 or CYP2C9 or CYP2C8 or CYP1A1 or CYP1A2 or CYP4B1 or CYP2U1 or CYP3A4 or CYP3A7 or CYP2C19 or CYP2S1 or CYP4F11 or CYP4Z1 or CYP4F12 or CYP4X1 or CYP4F8 or CYP2B6 or CYP2F1 or CYP2A13 or CYP2A7 or CYP2A6 | 9380738
HMR_2044 | 2-hydroxy-3-methoxy-17beta-estradiol + H+ + SAH <-> 2-hydroxyestradiol-17beta + SAM | cytosol | 2.1.1.6 | COMT or LRRC51 or TOMT | 9380738, 11559542, 9380738, 11559542, 11559542, 9380738, 9380738, 11559542
HMR_2045 | 2-hydroxyestradiol-17beta + SAM <-> 2-methoxyestradiol-17beta + H+ + SAH | cytosol | 2.1.1.6 | COMT or LRRC51 or TOMT | 11559542
HMR_2099 | 17beta-estradiol-2,3-semiquinone + 2 H2O <-> 2-hydroxyestradiol-17beta + H+ + H2O2 | cytosol | 1.11.1.7, 1.11.1.8, 1.11.2.2 | MPO or TPO or PRDX6 or EPX or LPO | -
HMR_2046 | estradiol-17beta + H+ + NADPH + O2 -> 4-hydroxy-17beta-estradiol + H2O + NADP+ | cytosol | 1.14.13.67 | CYP3A4 | 1449532, 9380738, 9380738, 1449532, 1449532, 9380738, 9380738, 1449532
HMR_2048 | 4-hydroxy-17beta-estradiol + SAM <-> 4-methoxy-17beta-estradiol + H+ + SAH | cytosol | 2.1.1.6 | COMT or LRRC51 or TOMT | 9380738, 11559542, 11559542, 11559542, 11559542, 9380738, 9380738, 9380738
Peroxidase | 17beta-estradiol-3,4-semiquinone + 2 H2O <-> 4-hydroxy-17beta-estradiol + H2O2 | cytosol | 1.11.1.7, 1.11.1.8, 1.11.2.2 | MPO or TPO or PRDX6 or EPX or LPO | -
HMR_2032 | 4-androstene-3,17-dione + 2 H+ + O2 -> 19-hydroxyandrostenedione + H2O | cytosol | 1.14.14.1 | CYP3A43 or CYP2D6 or CYP3A5 or CYP2C18 or CYP2E1 or CYP2J2 or CYP19A1 or CYP1B1 or CYP2C9 or CYP2C8 or CYP1A1 or CYP1A2 or CYP4B1 or CYP2U1 or CYP3A4 or CYP3A7 or CYP2C19 or CYP2S1 or CYP4F11 or CYP4Z1 or CYP4F12 or CYP4X1 or CYP4F8 or CYP2B6 or CYP2F1 or CYP2A13 or CYP2A7 or CYP2A6 or CYP3A7-CYP3A51P | -
HMR_2033 | 19-hydroxyandrostenedione + 2 H+ + O2 -> 19-oxoandrostenedione + 2 H2O | cytosol | 1.14.14.1 | CYP3A43 or CYP2D6 or CYP3A5 or CYP2C18 or CYP2E1 or CYP2J2 or CYP19A1 or CYP1B1 or CYP2C9 or CYP2C8 or CYP1A1 or CYP1A2 or CYP4B1 or CYP2U1 or CYP3A4 or CYP3A7 or CYP2C19 or CYP2S1 or CYP4F11 or CYP4Z1 or CYP4F12 or CYP4X1 or CYP4F8 or CYP2B6 or CYP2F1 or CYP2A13 or CYP2A7 or CYP2A6 or CYP3A7-CYP3A51P | -
HMR_2034 | 19-oxoandrostenedione + NADPH + O2 -> estrone + formate + H2O + NADP+ | cytosol | 1.14.14.1 | CYP3A43 or CYP2D6 or CYP3A5 or CYP2C18 or CYP2E1 or CYP2J2 or CYP19A1 or CYP1B1 or CYP2C9 or CYP2C8 or CYP1A1 or CYP1A2 or CYP4B1 or CYP2U1 or CYP3A4 or CYP3A7 or CYP2C19 or CYP2S1 or CYP4F11 or CYP4Z1 or CYP4F12 or CYP4X1 or CYP4F8 or CYP2B6 or CYP2F1 or CYP2A13 or CYP2A7 or CYP2A6 or CYP3A7-CYP3A51P | -
HMR_2036 | estrone + H+ + NADPH -> estradiol-17beta + NADP+ | cytosol | 1.1.1.62 | HSD17B6 or HSD17B2 or HSD17B1 or HSD17B7 or HSD17B12 or HSD17B11 or HSD17B8 | 19027824
HMR_2037 | estrone + PAPS -> estrone 3-sulfate + H+ + PAP | cytosol | 2.8.2.4 | SULT1E1 or SULT1A1 or SULT1A3 | -
HMR_2038 | estrone 3-sulfate + H2O -> estrone + H+ + sulfate | cytosol | 3.1.6.1, 3.1.6.2 | ARSD or STS or ARSL | -
HMR_2049 | estrone + H+ + NADPH + O2 -> 4-hydroxyestrone + H2O + NADP+ | cytosol | 1.14.13.67 | CYP3A4 | 9380738, 1449532, 9380738, 9380738, 9380738, 1449532, 1449532, 1449532
HMR_2052 | 4-hydroxyestrone + SAM <-> 4-methoxyestrone + H+ + SAH | cytosol | 2.1.1.6 | COMT or LRRC51 or TOMT | 9380738, 11559542, 11559542, 11559542, 9380738, 11559542, 9380738, 9380738
HMR_2076 | 4-hydroxyestrone + H+ + H2O2 <-> estrone-3,4-semiquinone + 2 H2O | cytosol | 1.11.1.7, 1.11.1.8, 1.11.2.2 | MPO or TPO or PRDX6 or EPX or LPO | -
HMR_2079 | estrone-3,4-semiquinone + O2 -> estrone-3,4-quinone + H+ + O2- | cytosol | - | - | 9380738, 9380738, 9380738
HMR_2083 | 4-hydroxyestrone-2-S-glutathione <-> estrone-3,4-quinone + GSH | cytosol | 2.5.1.18 | MGST1 or GSTO2 or GSTP1 or MGST2 or GSTT2 or GSTZ1 or GSTT2B or GSTM1 or GSTM5 or GSTM3 or MGST3 or GSTO1 or HPGDS or GSTM4 or GSTA4 or GSTA3 or GSTA5 or GSTK1 or GSTM2 or GSTA1 or GSTA2 | 9380738, 12119004, 12119004, 12119004, 9380738, 12119004, 9380738, 9380738
HMR_2068 | 2-hydroxyestrone-1-S-glutathione <-> estrone-2,3-quinone + GSH | cytosol | 2.5.1.18 | MGST1 or GSTO2 or GSTP1 or MGST2 or GSTT2 or GSTZ1 or GSTT2B or GSTM1 or GSTM5 or GSTM3 or MGST3 or GSTO1 or HPGDS or GSTM4 or GSTA4 or GSTA3 or GSTA5 or GSTK1 or GSTM2 or GSTA1 or GSTA2 | 9380738, 12119004, 12119004, 12119004, 12119004, 9380738, 9380738, 9380738
HMR_2072 | 2-hydroxyestrone-4-S-glutathione <-> estrone-2,3-quinone + GSH | cytosol | 2.5.1.18 | MGST1 or GSTO2 or GSTP1 or MGST2 or GSTT2 or GSTZ1 or GSTT2B or GSTM1 or GSTM5 or GSTM3 or MGST3 or GSTO1 or HPGDS or GSTM4 or GSTA4 or GSTA3 or GSTA5 or GSTK1 or GSTM2 or GSTA1 or GSTA2 | 9380738
HMR_2095 | 17beta-estradiol-3,4-quinone + GSH <-> 4-hydroxy-17beta-estradiol-2-S-glutathione | cytosol | 2.5.1.18 | MGST1 or GSTO2 or GSTP1 or MGST2 or GSTT2 or GSTZ1 or GSTT2B or GSTM1 or GSTM5 or GSTM3 or MGST3 or GSTO1 or HPGDS or GSTM4 or GSTA4 or GSTA3 or GSTA5 or GSTK1 or GSTM2 or GSTA1 or GSTA2 | 12119004, 9380738, 9380738, 12119004, 9380738, 12119004, 9380738, 12119004
HMR_2106 | 17beta-estradiol-2,3-quinone + GSH <-> 2-hydroxy-17beta-estradiol-4-S-glutathione | cytosol | 2.5.1.18 | MGST1 or GSTO2 or GSTP1 or MGST2 or GSTT2 or GSTZ1 or GSTT2B or GSTM1 or GSTM5 or GSTM3 or MGST3 or GSTO1 or HPGDS or GSTM4 or GSTA4 or GSTA3 or GSTA5 or GSTK1 or GSTM2 or GSTA1 or GSTA2 | 9705753
HMR_2110 | 17beta-estradiol-2,3-quinone + GSH <-> 2-hydroxy-17beta-estradiol-1-S-glutathione | cytosol | 2.5.1.18 | MGST1 or GSTO2 or GSTP1 or MGST2 or GSTT2 or GSTZ1 or GSTT2B or GSTM1 or GSTM5 or GSTM3 or MGST3 or GSTO1 or HPGDS or GSTM4 or GSTA4 or GSTA3 or GSTA5 or GSTK1 or GSTM2 or GSTA1 or GSTA2 | 9380738
HMR_2053 | estrone + H+ + NADPH + O2 -> 16alpha-hydroxyestrone + H2O + NADP+ | cytosol | 1.14.14.1 | CYP3A43 or CYP2D6 or CYP3A5 or CYP2C18 or CYP2E1 or CYP2J2 or CYP19A1 or CYP1B1 or CYP2C9 or CYP2C8 or CYP1A1 or CYP1A2 or CYP4B1 or CYP2U1 or CYP3A4 or CYP3A7 or CYP2C19 or CYP2S1 or CYP4F11 or CYP4Z1 or CYP4F12 or CYP4X1 or CYP4F8 or CYP2B6 or CYP2F1 or CYP2A13 or CYP2A7 or CYP2A6 | 12038704, 10337002
HMR_2055 | estrone + H+ + NADPH + O2 -> 2-hydroxyestrone + H2O + NADP+ | cytosol | 1.14.13.67 | CYP3A4 | 9380738, 1449532, 9380738, 1449532, 9380738, 1449532, 9380738, 1449532
HMR_2058 | 2-hydroxyestrone + SAM <-> 2-methoxyestrone + H+ + SAH | cytosol | 2.1.1.6 | COMT or LRRC51 or TOMT | 11559542, 9380738, 11559542, 9380738, 9380738, 11559542, 11559542, 9380738
HMR_2060 | 2-hydroxy-3-methoxyestrone + H+ + SAH <-> 2-hydroxyestrone + SAM | cytosol | 2.1.1.6 | COMT or LRRC51 or TOMT | 9380738, 9380738, 11559542, 11559542, 9380738, 9380738, 11559542, 11559542
HMR_2061 | 2-hydroxyestrone + H+ + H2O2 <-> estrone-2,3-semiquinone + 2 H2O | cytosol | 1.11.1.7, 1.11.1.8, 1.11.2.2 | MPO or TPO or PRDX6 or EPX or LPO | -
HMR_2064 | estrone-2,3-semiquinone + O2 -> estrone-2,3-quinone + H+ + O2- | cytosol | - | - | 9380738, 9380738, 9380738
HMR_2043 | estradiol-17beta + H+ + NADPH + O2 -> 2-hydroxyestradiol-17beta + H2O + NADP+ | endoplasmic reticulum | 1.14.14.1 | CYP3A43 or CYP2D6 or CYP3A5 or CYP2C18 or CYP2E1 or CYP2J2 or CYP19A1 or CYP1B1 or CYP2C9 or CYP2C8 or CYP1A1 or CYP1A2 or CYP4B1 or CYP2U1 or CYP3A4 or CYP3A7 or CYP2C19 or CYP2S1 or CYP4F11 or CYP4Z1 or CYP4F12 or CYP4X1 or CYP4F8 or CYP2B6 or CYP2F1 or CYP2A13 or CYP2A7 or CYP2A6 | 9380738
HMR_2047 | estradiol-17beta + H+ + NADPH + O2 -> 4-hydroxy-17beta-estradiol + H2O + NADP+ | endoplasmic reticulum | 1.14.13.67 | CYP3A4 | 1449532, 9380738, 9380738, 1449532, 1449532, 9380738, 9380738, 1449532
HMR_2051 | estrone + H+ + NADPH + O2 -> 4-hydroxyestrone + H2O + NADP+ | endoplasmic reticulum | 1.14.13.67 | CYP3A4 | 9380738, 1449532, 9380738, 9380738, 9380738, 1449532, 1449532, 1449532
HMR_2078 | 4-hydroxyestrone + H+ + H2O2 <-> estrone-3,4-semiquinone + 2 H2O | endoplasmic reticulum | 1.11.1.7, 1.11.1.8, 1.11.2.2 | MPO or TPO or PRDX6 or EPX or LPO | -
HMR_2054 | estrone + H+ + NADPH + O2 -> 16alpha-hydroxyestrone + H2O + NADP+ | endoplasmic reticulum | 1.14.14.1 | CYP3A43 or CYP2D6 or CYP3A5 or CYP2C18 or CYP2E1 or CYP2J2 or CYP19A1 or CYP1B1 or CYP2C9 or CYP2C8 or CYP1A1 or CYP1A2 or CYP4B1 or CYP2U1 or CYP3A4 or CYP3A7 or CYP2C19 or CYP2S1 or CYP4F11 or CYP4Z1 or CYP4F12 or CYP4X1 or CYP4F8 or CYP2B6 or CYP2F1 or CYP2A13 or CYP2A7 or CYP2A6 | 12038704, 10337002
HMR_2057 | estrone + H+ + NADPH + O2 -> 2-hydroxyestrone + H2O + NADP+ | endoplasmic reticulum | 1.14.13.67 | CYP3A4 | 9380738, 1449532, 9380738, 1449532, 9380738, 1449532, 9380738, 1449532
HMR_2059 | 2-hydroxyestrone + SAM <-> 2-methoxyestrone + H+ + SAH | endoplasmic reticulum | 2.1.1.6 | COMT or LRRC51 or TOMT | 11559542, 9380738, 11559542, 9380738, 9380738, 11559542, 11559542, 9380738
HMR_2063 | 2-hydroxyestrone + H+ + H2O2 <-> estrone-2,3-semiquinone + 2 H2O | endoplasmic reticulum | 1.11.1.7, 1.11.1.8, 1.11.2.2 | MPO or TPO or PRDX6 or EPX or LPO | -
HMR_2069 | 2-hydroxyestrone-1-S-glutathione <-> estrone-2,3-quinone + GSH | mitochondria | 2.5.1.18 | MGST1 or GSTO2 or GSTP1 or MGST2 or GSTT2 or GSTZ1 or GSTT2B or GSTM1 or GSTM5 or GSTM3 or MGST3 or GSTO1 or HPGDS or GSTM4 or GSTA4 or GSTA3 or GSTA5 or GSTK1 or GSTM2 or GSTA1 or GSTA2 | 9380738, 12119004, 12119004, 12119004, 12119004, 9380738, 9380738, 9380738
HMR_2073 | 2-hydroxyestrone-4-S-glutathione <-> estrone-2,3-quinone + GSH | mitochondria | 2.5.1.18 | MGST1 or GSTO2 or GSTP1 or MGST2 or GSTT2 or GSTZ1 or GSTT2B or GSTM1 or GSTM5 or GSTM3 or MGST3 or GSTO1 or HPGDS or GSTM4 or GSTA4 or GSTA3 or GSTA5 or GSTK1 or GSTM2 or GSTA1 or GSTA2 | 9380738
HMR_2084 | 4-hydroxyestrone-2-S-glutathione <-> estrone-3,4-quinone + GSH | mitochondria | 2.5.1.18 | MGST1 or GSTO2 or GSTP1 or MGST2 or GSTT2 or GSTZ1 or GSTT2B or GSTM1 or GSTM5 or GSTM3 or MGST3 or GSTO1 or HPGDS or GSTM4 or GSTA4 or GSTA3 or GSTA5 or GSTK1 or GSTM2 or GSTA1 or GSTA2 | 9380738, 12119004, 12119004, 12119004, 9380738, 12119004, 9380738, 9380738
HMR_2096 | 17beta-estradiol-3,4-quinone + GSH <-> 4-hydroxy-17beta-estradiol-2-S-glutathione | mitochondria | 2.5.1.18 | MGST1 or GSTO2 or GSTP1 or MGST2 or GSTT2 or GSTZ1 or GSTT2B or GSTM1 or GSTM5 or GSTM3 or MGST3 or GSTO1 or HPGDS or GSTM4 or GSTA4 or GSTA3 or GSTA5 or GSTK1 or GSTM2 or GSTA1 or GSTA2 | 12119004, 9380738, 9380738, 12119004, 9380738, 12119004, 9380738, 12119004
HMR_2107 | 17beta-estradiol-2,3-quinone + GSH <-> 2-hydroxy-17beta-estradiol-4-S-glutathione | mitochondria | 2.5.1.18 | MGST1 or GSTO2 or GSTP1 or MGST2 or GSTT2 or GSTZ1 or GSTT2B or GSTM1 or GSTM5 or GSTM3 or MGST3 or GSTO1 or HPGDS or GSTM4 or GSTA4 or GSTA3 or GSTA5 or GSTK1 or GSTM2 or GSTA1 or GSTA2 | 9705753
HMR_2111 | 17beta-estradiol-2,3-quinone + GSH <-> 2-hydroxy-17beta-estradiol-1-S-glutathione | mitochondria | 2.5.1.18 | MGST1 or GSTO2 or GSTP1 or MGST2 or GSTT2 or GSTZ1 or GSTT2B or GSTM1 or GSTM5 or GSTM3 or MGST3 or GSTO1 or HPGDS or GSTM4 or GSTA4 or GSTA3 or GSTA5 or GSTK1 or GSTM2 or GSTA1 or GSTA2 | 9380738
HMR_2070 | 2-hydroxyestrone-1-S-glutathione <-> estrone-2,3-quinone + GSH | endoplasmic reticulum | 2.5.1.18 | MGST1 or GSTO2 or GSTP1 or MGST2 or GSTT2 or GSTZ1 or GSTT2B or GSTM1 or GSTM5 or GSTM3 or MGST3 or GSTO1 or HPGDS or GSTM4 or GSTA4 or GSTA3 or GSTA5 or GSTK1 or GSTM2 or GSTA1 or GSTA2 | 9380738, 12119004, 12119004, 12119004, 12119004, 9380738, 9380738, 9380738
HMR_2074 | 2-hydroxyestrone-4-S-glutathione <-> estrone-2,3-quinone + GSH | endoplasmic reticulum | 2.5.1.18 | MGST1 or GSTO2 or GSTP1 or MGST2 or GSTT2 or GSTZ1 or GSTT2B or GSTM1 or GSTM5 or GSTM3 or MGST3 or GSTO1 or HPGDS or GSTM4 or GSTA4 or GSTA3 or GSTA5 or GSTK1 or GSTM2 or GSTA1 or GSTA2 | 9380738
HMR_2085 | 4-hydroxyestrone-2-S-glutathione <-> estrone-3,4-quinone + GSH | endoplasmic reticulum | 2.5.1.18 | MGST1 or GSTO2 or GSTP1 or MGST2 or GSTT2 or GSTZ1 or GSTT2B or GSTM1 or GSTM5 or GSTM3 or MGST3 or GSTO1 or HPGDS or GSTM4 or GSTA4 or GSTA3 or GSTA5 or GSTK1 or GSTM2 or GSTA1 or GSTA2 | 9380738, 12119004, 12119004, 12119004, 9380738, 12119004, 9380738, 9380738
HMR_2097 | 17beta-estradiol-3,4-quinone + GSH <-> 4-hydroxy-17beta-estradiol-2-S-glutathione | endoplasmic reticulum | 2.5.1.18 | MGST1 or GSTO2 or GSTP1 or MGST2 or GSTT2 or GSTZ1 or GSTT2B or GSTM1 or GSTM5 or GSTM3 or MGST3 or GSTO1 or HPGDS or GSTM4 or GSTA4 or GSTA3 or GSTA5 or GSTK1 or GSTM2 or GSTA1 or GSTA2 | 12119004, 9380738, 9380738, 12119004, 9380738, 12119004, 9380738, 12119004
HMR_2108 | 17beta-estradiol-2,3-quinone + GSH <-> 2-hydroxy-17beta-estradiol-4-S-glutathione | endoplasmic reticulum | 2.5.1.18 | MGST1 or GSTO2 or GSTP1 or MGST2 or GSTT2 or GSTZ1 or GSTT2B or GSTM1 or GSTM5 or GSTM3 or MGST3 or GSTO1 or HPGDS or GSTM4 or GSTA4 or GSTA3 or GSTA5 or GSTK1 or GSTM2 or GSTA1 or GSTA2 | 9705753
HMR_2112 | 17beta-estradiol-2,3-quinone + GSH <-> 2-hydroxy-17beta-estradiol-1-S-glutathione | endoplasmic reticulum | 2.5.1.18 | MGST1 or GSTO2 or GSTP1 or MGST2 or GSTT2 or GSTZ1 or GSTT2B or GSTM1 or GSTM5 or GSTM3 or MGST3 or GSTO1 or HPGDS or GSTM4 or GSTA4 or GSTA3 or GSTA5 or GSTK1 or GSTM2 or GSTA1 or GSTA2 | 9380738
HMR_2071 | 2-hydroxyestrone-1-S-glutathione <-> estrone-2,3-quinone + GSH | peroxisome | 2.5.1.18 | MGST1 or GSTO2 or GSTP1 or MGST2 or GSTT2 or GSTZ1 or GSTT2B or GSTM1 or GSTM5 or GSTM3 or MGST3 or GSTO1 or HPGDS or GSTM4 or GSTA4 or GSTA3 or GSTA5 or GSTK1 or GSTM2 or GSTA1 or GSTA2 | 9380738, 12119004, 12119004, 12119004, 12119004, 9380738, 9380738, 9380738
HMR_2075 | 2-hydroxyestrone-4-S-glutathione <-> estrone-2,3-quinone + GSH | peroxisome | 2.5.1.18 | MGST1 or GSTO2 or GSTP1 or MGST2 or GSTT2 or GSTZ1 or GSTT2B or GSTM1 or GSTM5 or GSTM3 or MGST3 or GSTO1 or HPGDS or GSTM4 or GSTA4 or GSTA3 or GSTA5 or GSTK1 or GSTM2 or GSTA1 or GSTA2 | 9380738
HMR_2086 | 4-hydroxyestrone-2-S-glutathione <-> estrone-3,4-quinone + GSH | peroxisome | 2.5.1.18 | MGST1 or GSTO2 or GSTP1 or MGST2 or GSTT2 or GSTZ1 or GSTT2B or GSTM1 or GSTM5 or GSTM3 or MGST3 or GSTO1 or HPGDS or GSTM4 or GSTA4 or GSTA3 or GSTA5 or GSTK1 or GSTM2 or GSTA1 or GSTA2 | 9380738, 12119004, 12119004, 12119004, 9380738, 12119004, 9380738, 9380738
HMR_2098 | 17beta-estradiol-3,4-quinone + GSH <-> 4-hydroxy-17beta-estradiol-2-S-glutathione | peroxisome | 2.5.1.18 | MGST1 or GSTO2 or GSTP1 or MGST2 or GSTT2 or GSTZ1 or GSTT2B or GSTM1 or GSTM5 or GSTM3 or MGST3 or GSTO1 or HPGDS or GSTM4 or GSTA4 or GSTA3 or GSTA5 or GSTK1 or GSTM2 or GSTA1 or GSTA2 | 12119004, 9380738, 9380738, 12119004, 9380738, 12119004, 9380738, 12119004
HMR_2109 | 17beta-estradiol-2,3-quinone + GSH <-> 2-hydroxy-17beta-estradiol-4-S-glutathione | peroxisome | 2.5.1.18 | MGST1 or GSTO2 or GSTP1 or MGST2 or GSTT2 or GSTZ1 or GSTT2B or GSTM1 or GSTM5 or GSTM3 or MGST3 or GSTO1 or HPGDS or GSTM4 or GSTA4 or GSTA3 or GSTA5 or GSTK1 or GSTM2 or GSTA1 or GSTA2 | 9705753
HMR_2113 | 17beta-estradiol-2,3-quinone + GSH <-> 2-hydroxy-17beta-estradiol-1-S-glutathione | peroxisome | 2.5.1.18 | MGST1 or GSTO2 or GSTP1 or MGST2 or GSTT2 or GSTZ1 or GSTT2B or GSTM1 or GSTM5 or GSTM3 or MGST3 or GSTO1 or HPGDS or GSTM4 or GSTA4 or GSTA3 or GSTA5 or GSTK1 or GSTM2 or GSTA1 or GSTA2 | 9380738
Peroxidase | 17beta-estradiol-3,4-semiquinone + 2 H2O <-> 4-hydroxy-17beta-estradiol + H2O2 | lysosome | 1.11.1.7, 1.11.1.8, 1.11.2.2 | MPO or TPO or PRDX6 or EPX or LPO | -
HMR_2091 | 17beta-estradiol-3,4-semiquinone + O2 -> 17beta-estradiol-3,4-quinone + O2- | cytosol | - | - | 9380738, 9380738, 9380738
HMR_2100 | 17beta-estradiol-2,3-semiquinone + 2 H2O <-> 2-hydroxyestradiol-17beta + H+ + H2O2 | lysosome | 1.11.1.7, 1.11.1.8, 1.11.2.2 | MPO or TPO or PRDX6 or EPX or LPO | -
HMR_2102 | 17beta-estradiol-2,3-semiquinone + O2 -> 17beta-estradiol-2,3-quinone + H+ + O2- | cytosol | - | - | 9380738, 9380738, 9380738

Genes: CYP3A43, CYP2D6, CYP3A5, CYP2C18, CYP2E1, CYP2J2, CYP19A1, CYP1B1, CYP2C9, CYP2C8, CYP1A1, CYP1A2, CYP4B1, CYP2U1, CYP3A4, CYP3A7, CYP2C19, CYP2S1, CYP4F11, CYP4Z1, CYP4F12, CYP4X1, CYP4F8, CYP2B6, CYP2F1, CYP2A13, CYP2A7, CYP2A6, CYP3A7-CYP3A51P, HSD17B6, HSD17B2, HSD17B1, HSD17B7, HSD17B12, HSD17B11, HSD17B8, SULT1E1, SULT1A1, SULT1A3, ARSD, STS, ARSL, COMT, LRRC51, TOMT, MPO, TPO, PRDX6, EPX, LPO, MGST1, GSTO2, GSTP1, MGST2, GSTT2, GSTZ1, GSTT2B, GSTM1, GSTM5, GSTM3, MGST3, GSTO1, HPGDS, GSTM4, GSTA4, GSTA3, GSTA5, GSTK1, GSTM2, GSTA1, GSTA2